A KEGG organism pathway
Organism: Acinetobacter sp. AS23 (Prokaryotes > Bacteria > other Gammaproteobacteria > Acinetobacter)
The steps and any description are KEGG's general ones. This genome's genes are matched to them by orthology.
Only part of this genome's gene assignments is listed here.

## Reaction sequence 1 (genes listed for only part of it)
1) UDP => dUDP. Reaction R02018.
2) dUDP <=> dUTP. ATP + dUDP <=> ADP + dUTP (R02331, EC 2.7.4.6). Catalysed by nucleoside-diphosphate kinase: ndk (K6I41_16460).
3) dUTP => dUMP. dUTP + H2O <=> dUMP + Diphosphate (R02100, EC 3.6.1.23). Catalysed by dUTP diphosphatase: dut (K6I41_14775).
4) dUMP => dTMP. Reaction R02101 or R06613.
5) dTMP => dTDP. ATP + dTMP <=> ADP + dTDP (R02094, EC 2.7.4.9). Catalysed by dTMP kinase: tmk (K6I41_04675).
6) dTDP <=> dTTP. ATP + dTDP <=> ADP + dTTP (R02093, EC 2.7.4.6). Catalysed by nucleoside-diphosphate kinase: ndk.

## Reaction sequence 2 (genes listed for only part of it)
1) UMP <=> UDP. ATP + UMP <=> ADP + UDP (R00158, EC 2.7.4.22). Catalysed by uridylate kinase: pyrH (K6I41_07420).
2) UDP <=> UTP. ATP + UDP <=> ADP + UTP (R00156, EC 2.7.4.6). Catalysed by nucleoside-diphosphate kinase: ndk.
3) UTP => CTP. Reaction R00571 or R00573.
4) CTP <=> CDP. ATP + CDP <=> ADP + CTP (R00570, EC 2.7.4.6). Catalysed by nucleoside-diphosphate kinase: ndk.

## Further reactions
  L-Glutamine => Carbamoyl phosphate. 2 ATP + L-Glutamine + HCO3- + H2O <=> 2 ADP + Orthophosphate + L-Glutamate + Carbamoyl phosphate (R00575, EC 6.3.5.5). Catalysed by carbamoyl-phosphate synthase large subunit: carB (K6I41_03995); carbamoyl-phosphate synthase small subunit: carA (K6I41_04000).
  Carbamoyl phosphate => N-Carbamoyl-L-aspartate. Carbamoyl phosphate + L-Aspartate <=> Orthophosphate + N-Carbamoyl-L-aspartate (R01397, EC 2.1.3.2). Catalysed by aspartate carbamoyltransferase catalytic subunit: K6I41_12990.
  N-Carbamoyl-L-aspartate <=> (S)-Dihydroorotate. (S)-Dihydroorotate + H2O <=> N-Carbamoyl-L-aspartate (R01993, EC 3.5.2.3). Catalysed by dihydroorotase: K6I41_12985.
  Orotate + 5-Phospho-alpha-D-ribose 1-diphosphate <=> Orotidine 5'-phosphate. Orotidine 5'-phosphate + Diphosphate <=> Orotate + 5-Phospho-alpha-D-ribose 1-diphosphate (R01870, EC 2.4.2.10). Catalysed by orotate phosphoribosyltransferase: pyrE (K6I41_00700).
  Orotidine 5'-phosphate => UMP. Orotidine 5'-phosphate <=> UMP + CO2 (R00965, EC 4.1.1.23). Catalysed by orotidine-5'-phosphate decarboxylase: pyrF (K6I41_10230).
  Uracil => UMP. UMP + Diphosphate <=> Uracil + 5-Phospho-alpha-D-ribose 1-diphosphate (R00966, EC 2.4.2.9). Catalysed by uracil phosphoribosyltransferase: upp (K6I41_15380).
  UMP => Uridine. UMP + H2O <=> Uridine + Orthophosphate (R00963, EC 3.1.3.5). Catalysed by 5'/3'-nucleotidase: surE (K6I41_05155).
  dUMP => dUDP. ATP + dUMP <=> ADP + dUDP (R02098, EC 2.7.4.9). Catalysed by dTMP kinase: tmk.
  dUMP => Deoxyuridine. dUMP + H2O <=> Deoxyuridine + Orthophosphate (R02102, EC 3.1.3.5). Catalysed by 5'/3'-nucleotidase: surE.
  dTMP => Thymidine. dTMP + H2O <=> Thymidine + Orthophosphate (R01569, EC 3.1.3.5). Catalysed by 5'/3'-nucleotidase: surE.
  dTTP => dTMP. dTTP + H2O <=> dTMP + Diphosphate (R11323, EC 3.6.1.9). Catalysed by nucleoside triphosphate diphosphatase: mazG (K6I41_16075).
  UTP => UMP. UTP + H2O <=> UMP + Diphosphate (R00662, EC 3.6.1.9). Catalysed by nucleoside triphosphate diphosphatase: mazG.
  CTP => CMP. CTP + H2O <=> CMP + Diphosphate (R00515, EC 3.6.1.9). Catalysed by nucleoside triphosphate diphosphatase: mazG.
  CMP => Cytidine. CMP + H2O <=> Cytidine + Orthophosphate (R00511, EC 3.1.3.5). Catalysed by 5'/3'-nucleotidase: surE.
  CMP <=> CDP. ATP + CMP <=> ADP + CDP (R00512, EC 2.7.4.25). Catalysed by CMP/dCMP kinase: cmk (K6I41_10250).
  dCDP <=> dCTP. ATP + dCDP <=> ADP + dCTP (R02326, EC 2.7.4.6). Catalysed by nucleoside-diphosphate kinase: ndk.
  dCMP => Deoxycytidine. dCMP + H2O <=> Deoxycytidine + Orthophosphate (R01664, EC 3.1.3.5). Catalysed by 5'/3'-nucleotidase: surE.
  dCMP <=> dCDP. ATP + dCMP <=> ADP + dCDP (R01665, EC 2.7.4.25). Catalysed by CMP/dCMP kinase: cmk.
  2'-Deoxy-5-hydroxymethylcytidine-5'-diphosphate => 2'-Deoxy-5-hydroxymethylcytidine-5'-triphosphate. 2'-Deoxy-5-hydroxymethylcytidine-5'-diphosphate + ATP <=> 2'-Deoxy-5-hydroxymethylcytidine-5'-triphosphate + ADP (R00139, EC 2.7.4.6). Catalysed by nucleoside-diphosphate kinase: ndk.
  dCTP => dUTP. dCTP + H2O <=> dUTP + Ammonia (R02325, EC 3.5.4.13). Catalysed by dCTP deaminase: dcd (K6I41_15270).
  3'-UMP => Uridine. 3'-UMP + H2O <=> Uridine + Orthophosphate (R01877, EC 3.1.3.6). Catalysed by 5'/3'-nucleotidase: surE.
  3'-CMP => Cytidine. 3'-CMP + H2O <=> Cytidine + Orthophosphate (R02370, EC 3.1.3.6). Catalysed by 5'/3'-nucleotidase: surE.

Name of this pathway: Pyrimidine metabolism - Acinetobacter sp. AS23
KEGG pathway aasz00240
Class: Metabolism > Nucleotide metabolism

## Modules complete in this genome
  Pyrimidine deoxyribonucleotide biosynthesis, UDP => dTTP (M00938)
